Exchange and demand reactions in Homo sapiens
Subsystem of MCF7_ecModel_deletions_AcCoA (SysBioChalmers/EnzymeConstrained_humanModels), a genome-scale metabolic model of Homo sapiens. It holds 1 reaction.

Boundary reactions, extracellular, enters the system: prot_pool.